Biosynthesis of nucleotide sugars - Pseudomonas quebecensis
KEGG pathway pqe01250
Organism: Pseudomonas quebecensis (Prokaryotes > Bacteria > other Gammaproteobacteria > Pseudomonas)
Derived from the reference map by orthology, which does not show that the pathway is active here.
Only part of this genome's gene assignments is listed here.
Class: Pathway map

## UDP-MurNAc biosynthesis, Fru-6P => UDP-MurNAc (module M00995, complete in this genome)
(1) D-Fructose 6-phosphate => D-Glucosamine 6-phosphate. Reaction R00768.
(2) D-Glucosamine 6-phosphate => alpha-D-Glucosamine 1-phosphate. alpha-D-Glucosamine 1-phosphate <=> D-Glucosamine 6-phosphate (R02060, EC 5.4.2.10). Catalysed by phosphoglucosamine mutase: glmM (OSC50_02925).
(3) alpha-D-Glucosamine 1-phosphate => N-Acetyl-alpha-D-glucosamine 1-phosphate. Acetyl-CoA + alpha-D-Glucosamine 1-phosphate <=> CoA + N-Acetyl-alpha-D-glucosamine 1-phosphate (R05332, EC 2.3.1.157). Catalysed by bifunctional UDP-N-acetylglucosamine pyrophosphorylase / glucosamine-1-phosphate N-acetyltransferase: glmU (OSC50_24715).
(4) N-Acetyl-alpha-D-glucosamine 1-phosphate => UDP-N-acetyl-alpha-D-glucosamine. UTP + N-Acetyl-alpha-D-glucosamine 1-phosphate <=> Diphosphate + UDP-N-acetyl-alpha-D-glucosamine (R00416, EC 2.7.7.23). Catalysed by bifunctional UDP-N-acetylglucosamine pyrophosphorylase / glucosamine-1-phosphate N-acetyltransferase: glmU.
(5) UDP-N-acetyl-alpha-D-glucosamine => UDP-N-acetyl-3-(1-carboxyvinyl)-D-glucosamine. Phosphoenolpyruvate + UDP-N-acetyl-alpha-D-glucosamine <=> UDP-N-acetyl-3-(1-carboxyvinyl)-D-glucosamine + Orthophosphate (R00660, EC 2.5.1.7). Catalysed by UDP-N-acetylglucosamine 1-carboxyvinyltransferase: murA (OSC50_19880).
(6) UDP-N-acetyl-3-(1-carboxyvinyl)-D-glucosamine => UDP-N-acetylmuramate. UDP-N-acetylmuramate + NAD+ <=> UDP-N-acetyl-3-(1-carboxyvinyl)-D-glucosamine + NADH + H+ (R03191, EC 1.3.1.98). Catalysed by UDP-N-acetylmuramate dehydrogenase: murB (OSC50_09670). Alternatively: UDP-N-acetylmuramate + NADP+ <=> UDP-N-acetyl-3-(1-carboxyvinyl)-D-glucosamine + NADPH + H+ (R03192, EC 1.3.1.98). Catalysed by UDP-N-acetylmuramate dehydrogenase: murB.

## CMP-KDO biosynthesis, ribulose-5P => CMP-KDO (module M00063, complete in this genome)
(1) D-Ribulose 5-phosphate => D-Arabinose 5-phosphate. D-Arabinose 5-phosphate <=> D-Ribulose 5-phosphate (R01530, EC 5.3.1.13). Catalysed by arabinose-5-phosphate isomerase: OSC50_19915.
(2) D-Arabinose 5-phosphate => 3-Deoxy-D-manno-octulosonate 8-phosphate. 3-Deoxy-D-manno-octulosonate 8-phosphate + Orthophosphate <=> Phosphoenolpyruvate + D-Arabinose 5-phosphate + H2O (R03254, EC 2.5.1.55). Catalysed by 2-dehydro-3-deoxyphosphooctonate aldolase (KDO 8-P synthase): kdsA (OSC50_17965).
(3) 3-Deoxy-D-manno-octulosonate 8-phosphate => 3-Deoxy-D-manno-octulosonate. Reaction R03350.
(4) 3-Deoxy-D-manno-octulosonate => CMP-3-deoxy-D-manno-octulosonate. CTP + 3-Deoxy-D-manno-octulosonate <=> Diphosphate + CMP-3-deoxy-D-manno-octulosonate (R03351, EC 2.7.7.38). Catalysed by 3-deoxy-manno-octulosonate cytidylyltransferase (CMP-KDO synthetase): kdsB (OSC50_09660).

## dTDP-L-Rha biosynthesis, Glc-1P => dTDP-L-Rha (module M00793, complete in this genome)
(1) D-Glucose 1-phosphate => dTDP-glucose. dTTP + D-Glucose 1-phosphate <=> Diphosphate + dTDP-glucose (R02328, EC 2.7.7.24). Catalysed by glucose-1-phosphate thymidylyltransferase: rfbA (OSC50_23310).
(2) dTDP-glucose => dTDP-4-oxo-6-deoxy-D-glucose. dTDP-glucose <=> dTDP-4-oxo-6-deoxy-D-glucose + H2O (R06513, EC 4.2.1.46). Catalysed by dTDP-glucose 4,6-dehydratase: rfbB (OSC50_23305).
(3) dTDP-4-oxo-6-deoxy-D-glucose <=> dTDP-4-dehydro-beta-L-rhamnose (R06514, EC 5.1.3.13). Catalysed by dTDP-4-dehydrorhamnose 3,5-epimerase: rfbC (OSC50_23315).
(4) dTDP-4-dehydro-beta-L-rhamnose => dTDP-L-rhamnose. Reaction R02777.

## UDP-Glc biosynthesis, Glc => UDP-Glc (module M00549, complete in this genome)
(1) alpha-D-Glucose => alpha-D-Glucose 6-phosphate. Reaction R01786 or R02189.
(2) alpha-D-Glucose 6-phosphate => D-Glucose 1-phosphate. D-Glucose 1-phosphate <=> alpha-D-Glucose 6-phosphate (R00959, EC 5.4.2.2). Catalysed by phosphoglucomutase: pgm (OSC50_12145).
(3) D-Glucose 1-phosphate => UDP-glucose. UTP + D-Glucose 1-phosphate <=> Diphosphate + UDP-glucose (R00289, EC 2.7.7.9). Catalysed by UTP--glucose-1-phosphate uridylyltransferase: galU (OSC50_11555).

## ADP-LDmanHep biosynthesis, sedoheptulose-7P => ADP-LDmanHep (module M00064, partly present)
(1) Sedoheptulose 7-phosphate => D-glycero-beta-D-manno-Heptose 7-phosphate. Reaction R05645.
(2) D-glycero-beta-D-manno-Heptose 7-phosphate => D-glycero-beta-D-manno-Heptose 1,7-bisphosphate. ATP + D-glycero-beta-D-manno-Heptose 7-phosphate <=> ADP + D-glycero-beta-D-manno-Heptose 1,7-bisphosphate (R05646, EC 2.7.1.167). Catalysed by D-beta-D-heptose 7-phosphate kinase / D-beta-D-heptose 1-phosphate adenosyltransferase: hldE (OSC50_22320).
(3) D-glycero-beta-D-manno-Heptose 1,7-bisphosphate => D-glycero-beta-D-manno-Heptose 1-phosphate. D-glycero-beta-D-manno-Heptose 1,7-bisphosphate + H2O <=> D-glycero-beta-D-manno-Heptose 1-phosphate + Orthophosphate (R05647, EC 3.1.3.82). Catalysed by D-glycero-D-manno-heptose 1,7-bisphosphate phosphatase: gmhB (OSC50_24570).
(4) D-glycero-beta-D-manno-Heptose 1-phosphate => ADP-D-glycero-beta-D-manno-heptose. ATP + D-glycero-beta-D-manno-Heptose 1-phosphate <=> Diphosphate + ADP-D-glycero-beta-D-manno-heptose (R05644, EC 2.7.7.70). Catalysed by D-beta-D-heptose 7-phosphate kinase / D-beta-D-heptose 1-phosphate adenosyltransferase: hldE.
(5) ADP-D-glycero-beta-D-manno-heptose => ADP-L-glycero-beta-D-manno-heptose. Reaction R05176.

## Further reactions
* UDP-N-acetyl-alpha-D-glucosamine => UDP-2-acetamido-2,6-dideoxy-beta-L-arabino-hexos-4-ulose. UDP-N-acetyl-alpha-D-glucosamine <=> UDP-2-acetamido-2,6-dideoxy-beta-L-arabino-hexos-4-ulose + H2O (R09697, EC 4.2.1.115). Catalysed by UDP-N-acetylglucosamine 4,6-dehydratase: OSC50_16380.
* UDP-N-acetyl-alpha-D-glucosamine => UDP-2-acetamido-4-dehydro-2,6-dideoxyglucose. UDP-N-acetyl-alpha-D-glucosamine <=> UDP-2-acetamido-4-dehydro-2,6-dideoxyglucose + H2O (R10266, EC 4.2.1.135). Catalysed by UDP-N-acetylglucosamine 4,6-dehydratase: OSC50_16340.
* D-glycero-alpha-D-manno-Heptose 1,7-bisphosphate => D-glycero-alpha-D-manno-Heptose 1-phosphate. D-glycero-alpha-D-manno-Heptose 1,7-bisphosphate + H2O <=> D-glycero-alpha-D-manno-Heptose 1-phosphate + Orthophosphate (R09771, EC 3.1.3.83). Catalysed by D-glycero-D-manno-heptose 1,7-bisphosphate phosphatase: gmhB.
* N-Acetylmuramic acid 6-phosphate => N-Acetylmuramate. N-Acetylmuramic acid 6-phosphate + H2O <=> N-Acetylmuramate + Orthophosphate (R11785, EC 3.1.3.105). Catalysed by N-acetyl-D-muramate 6-phosphate phosphatase: mupP (OSC50_16475).
* alpha-D-Glucose 6-phosphate <=> D-Fructose 6-phosphate (R13199, EC 5.3.1.9). Catalysed by glucose-6-phosphate isomerase: pgi (OSC50_03010).

## Modules complete in this genome
* CMP-KDO biosynthesis, ribulose-5P => CMP-KDO (M00063)
* UDP-Glc biosynthesis, Glc => UDP-Glc (M00549)
* dTDP-L-Rha biosynthesis, Glc-1P => dTDP-L-Rha (M00793)
* UDP-GlcNAc biosynthesis, prokaryotes, Fru-6P => UDP-GlcNAc (M00909)
* UDP-MurNAc biosynthesis, Fru-6P => UDP-MurNAc (M00995)
* UDP-QuiNAc biosynthesis, UDP-GlcNAc => UDP-QuiNAc (M01009)
* UDP-MurNAc biosynthesis, anhMurNAc => UDP-MurNAc (M00996)
